pputida_growth_product_cost (HamedRst/GEM-engine): Alternate Carbon and Nitrogen source, Nucleotide Metabolism
Organism: Pseudomonas putida KT2440
4 reactions and 5 genes.
The model file names no subsystems; reactions are grouped by the subsystem or pathway that their identifiers have in BiGG, VMH, KEGG or MetaCyc, so a group may be only a fragment of its pathway.

reaction | equation | compartment | EC | gene rule | PMID
URO_c: uricase | water + dioxygen + 7H-purine-2,6,8-triol => 5-hydroxyisouric acid anion + hydrogen peroxide + hydron | cytosol | 1.7.3.3 | tssC1 [PP_3099] | -
HIUH_c: hydroxyisourate hydrolase | 5-hydroxyisouric acid anion + water <=> 5-hydroxy-2-oxo-4-ureido-2,5-dihydro-1H-imidazole-5-carboxylate | cytosol | 3.5.2.17 | pucM [PP_4285] | -
5HPUDICDC_c: 2 oxo 4 hydroxy 4 carboxy 5 ureidoimidazoline decarboxylase | 5-hydroxy-2-oxo-4-ureido-2,5-dihydro-1H-imidazole-5-carboxylate + hydron => 1-(5-hydroxy-2-oxo-2,3-dihydroimidazol-4-yl)urea + carbon dioxide | cytosol | - | pucL [PP_4287] | -
BUP: beta ureidopropionase | 3-ureidoisobutyrate(1-) + water + 2 hydron => (S)-3-aminoisobutyric acid + carbon dioxide + ammonium | cytosol | 3.5.1.6 | PP_0614 or hyuC [PP_4034] | -